Peptide metabolism in Escherichia coli KTE214
Subsystem of AGORA2 Escherichia coli KTE214, a genome-scale metabolic model of Escherichia coli KTE214, version 2.01. It holds 18 reactions and 10 genes.

1. Hydrolysis of L-alanyl-L-aspartate (ALAASP1c), EC 3.4.11.23
   L-alanyl-L-aspartate + Water ⇌ L-alanine + L-aspartate  (cytosol)
   Genes: (WP_001018194.1 or A173_RS19100) or A173_RS20895 or A173_RS07115 or A173_RS15505 or A173_RS18450 or A173_RS16005 or (WP_000133524.1 or A173_RS06535) or (A173_RS20310 or A173_RS16005)
   MetaNetX MNXR63966

2. Hydrolysis of L-alanyl-L-glutamine (ALAGLN1c), EC 3.4.11.23
   L-alanyl-L-glutamine + Water ⇌ L-alanine + L-glutamine  (cytosol)
   Genes: (A173_RS19100 or WP_001018194.1) or A173_RS20895 or A173_RS07115 or A173_RS15505 or A173_RS18450 or A173_RS16005 or (A173_RS06535 or WP_000133524.1) or (A173_RS16005 or A173_RS20310)
   MetaNetX MNXR63967

3. Hydrolysis of L-alanyl-L-glutamate (ALAGLU1c), EC 3.4.11.23
   L-alanyl-L-glutamate + Water ⇌ L-alanine + L-glutamate  (cytosol)
   Genes: (A173_RS19100 or WP_001018194.1) or A173_RS20895 or A173_RS07115 or A173_RS15505 or A173_RS18450 or A173_RS16005 or (A173_RS06535 or WP_000133524.1) or (A173_RS20310 or A173_RS16005)
   MetaNetX MNXR46338

4. Hydrolysis of L-alanylglycine (ALAGLY1c), EC 3.4.11.23
   L-alanylglycine + Water ⇌ L-alanine + Glycine  (cytosol)
   Genes: (WP_001018194.1 or A173_RS19100) or A173_RS20895 or A173_RS07115 or A173_RS15505 or A173_RS18450 or A173_RS16005 or (WP_000133524.1 or A173_RS06535) or (A173_RS16005 or A173_RS20310)
   MetaNetX MNXR63968

5. Hydrolysis of L-alanyl-L-histidine (ALAHIS1c), EC 3.4.11.23
   L-alanyl-L-histidine + Water ⇌ L-alanine + L-histidine  (cytosol)
   Genes: (WP_001018194.1 or A173_RS19100) or A173_RS20895 or A173_RS07115 or A173_RS15505 or A173_RS18450 or A173_RS16005 or (A173_RS06535 or WP_000133524.1) or (A173_RS16005 or A173_RS20310)
   MetaNetX MNXR63969

6. Hydrolysis of L-alanyl-L-leucine (ALALEU1c), EC 3.4.11.23
   L-alanyl-L-leucine + Water ⇌ L-alanine + L-leucine  (cytosol)
   Genes: (A173_RS19100 or WP_001018194.1) or A173_RS20895 or A173_RS07115 or A173_RS15505 or A173_RS18450 or A173_RS16005 or (A173_RS06535 or WP_000133524.1) or (A173_RS16005 or A173_RS20310)
   MetaNetX MNXR14387

7. Hydrolysis of L-alanyl-L-threonine (ALATHR1c), EC 3.4.11.23
   L-alanyl-L-threonine + Water ⇌ L-alanine + L-threonine  (cytosol)
   Genes: (A173_RS19100 or WP_001018194.1) or A173_RS20895 or A173_RS07115 or A173_RS15505 or A173_RS18450 or A173_RS16005 or (A173_RS06535 or WP_000133524.1) or (A173_RS16005 or A173_RS20310)
   MetaNetX MNXR80879

8. Hydrolysis of L-methionyl-L-alanine (METALA1c), EC 3.4.11.23
   Water + L-methionyl-L-alanine ⇌ L-alanine + L-methionine  (cytosol)
   Genes: (WP_001018194.1 or A173_RS19100) or A173_RS20895 or A173_RS07115 or A173_RS15505 or A173_RS18450 or A173_RS16005 or (A173_RS06535 or WP_000133524.1) or (A173_RS20310 or A173_RS16005)
   MetaNetX MNXR80876

9. Hydrolysis of Glycyl-L-methionine (GLYMET1c), EC 3.4.11.23
   Glycyl-L-methionine + Water ⇌ Glycine + L-methionine  (cytosol)
   Genes: (WP_001018194.1 or A173_RS19100) or A173_RS20895 or A173_RS07115 or A173_RS15505 or A173_RS18450 or A173_RS16005 or (WP_000133524.1 or A173_RS06535) or (A173_RS20310 or A173_RS16005)
   MetaNetX MNXR63965

10. Hydrolysis of Glycyl-L-asparagine (GLYASN1c), EC 3.4.11.23
   Glycyl-L-asparagine + Water ⇌ L-asparagine + Glycine  (cytosol)
   Genes: (WP_001018194.1 or A173_RS19100) or A173_RS20895 or A173_RS07115 or A173_RS15505 or A173_RS18450 or A173_RS16005 or (WP_000133524.1 or A173_RS06535) or (A173_RS16005 or A173_RS20310)
   MetaNetX MNXR63971

11. Hydrolysis of Glycyl-L-aspartate (GLYASP1c), EC 3.4.11.23
   Glycyl-L-aspartate + Water ⇌ L-aspartate + Glycine  (cytosol)
   Genes: (A173_RS19100 or WP_001018194.1) or A173_RS20895 or A173_RS07115 or A173_RS15505 or A173_RS18450 or A173_RS16005 or (A173_RS06535 or WP_000133524.1) or (A173_RS16005 or A173_RS20310)
   MetaNetX MNXR63975

12. Hydrolysis of Glycyl-L-glutamine (GLYGLN1c), EC 3.4.11.23
   Glycyl-L-glutamine + Water ⇌ L-glutamine + Glycine  (cytosol)
   Genes: (WP_001018194.1 or A173_RS19100) or A173_RS20895 or A173_RS07115 or A173_RS15505 or A173_RS18450 or A173_RS16005 or (A173_RS06535 or WP_000133524.1) or (A173_RS16005 or A173_RS20310)
   MetaNetX MNXR63972

13. Hydrolysis of Glycyl-L-glutamate (GLYGLU1c), EC 3.4.11.23
   Glycyl-L-glutamate + Water ⇌ L-glutamate + Glycine  (cytosol)
   Genes: (WP_001018194.1 or A173_RS19100) or A173_RS20895 or A173_RS07115 or A173_RS15505 or A173_RS18450 or A173_RS16005 or (A173_RS06535 or WP_000133524.1) or (A173_RS16005 or A173_RS20310)
   MetaNetX MNXR63973

14. Hydrolysis of Glycylleucine (GLYLEUHYDROc), EC 3.4.11.2
   Glycylleucine + Water ⇌ Glycine + L-leucine  (cytosol)
   Genes: (WP_001018194.1 or A173_RS19100) or A173_RS20895 or A173_RS07115 or A173_RS15505 or A173_RS18450 or A173_RS16005 or (WP_000133524.1 or A173_RS06535) or (A173_RS20310 or A173_RS16005)
   MetaNetX MNXR100349

15. Hydrolysis of Glycylphenylalanine (GLYPHEHYc), EC 3.4.11.2
   Glycylphenylalanine + Water ⇌ Glycine + L-phenylalanine  (cytosol)
   Genes: (WP_001018194.1 or A173_RS19100) or A173_RS20895 or A173_RS07115 or A173_RS15505 or A173_RS18450 or A173_RS16005 or (WP_000133524.1 or A173_RS06535) or (A173_RS16005 or A173_RS20310)
   MetaNetX MNXR100357

16. Hydrolysis of Prolylglycine (GLYPROPRO1c), EC 3.4.13.18
   Glycylproline + Water ⇌ Glycine + L-proline  (cytosol)
   Genes: (A173_RS19100 or WP_001018194.1) or A173_RS20895 or A173_RS07115 or A173_RS15505 or A173_RS18450 or A173_RS16005 or (A173_RS06535 or WP_000133524.1) or (A173_RS16005 or A173_RS20310)
   MetaNetX MNXR100360

17. Hydrolysis of Glycyl-L-tyrosine (GLYTYR1c), EC 3.4.11.23
   Glycyl-L-tyrosine + Water ⇌ Glycine + L-tyrosine  (cytosol)
   Genes: (A173_RS19100 or WP_001018194.1) or A173_RS20895 or A173_RS07115 or A173_RS15505 or A173_RS18450 or A173_RS16005 or (WP_000133524.1 or A173_RS06535) or (A173_RS16005 or A173_RS20310)
   MetaNetX MNXR29607

18. Gly-Cys aminopeptidase (AMPTASEGC)
   Gly-Cys + Water → L-cysteine + Glycine  (cytosol)
   Genes: (A173_RS19100 or WP_001018194.1) or A173_RS20895 or A173_RS07115 or A173_RS15505 or A173_RS18450 or A173_RS16005 or (WP_000133524.1 or A173_RS06535) or (A173_RS16005 or A173_RS20310)
   MetaNetX MNXR29604